Pathway: Citrate cycle (TCA cycle) - Helicobacter pylori F57
KEGG pathway hex00020
Organism: Helicobacter pylori F57 (Prokaryotes > Bacteria > Campylobacterota > Helicobacter)
Projected from a reference pathway through KEGG orthologs, so not all of it need apply to this organism.
Class: Metabolism > Carbohydrate metabolism

The citrate cycle (TCA cycle, Krebs cycle) is an important aerobic pathway for the final steps of the oxidation of carbohydrates and fatty acids. The cycle starts with acetyl-CoA, the activated form of acetate, derived from glycolysis and pyruvate oxidation for carbohydrates and from beta oxidation of fatty acids. The two-carbon acetyl group in acetyl-CoA is transferred to the four-carbon compound of oxaloacetate to form the six-carbon compound of citrate. In a series of reactions two carbons in citrate are oxidized to CO2 and the reaction pathway supplies NADH for use in the oxidative phosphorylation and other metabolic processes. The pathway also supplies important precursor metabolites including 2-oxoglutarate. At the end of the cycle the remaining four-carbon part is transformed back to oxaloacetate. According to the genome sequence data, many organisms seem to lack genes for the full cycle, but contain genes for specific segments.

Citrate cycle, first carbon oxidation, oxaloacetate => 2-oxoglutarate (module M00010, complete in this genome)
1) Oxaloacetate + Acetyl-CoA <=> Citrate. Citrate + CoA <=> Acetyl-CoA + H2O + Oxaloacetate (R00351, EC 2.3.3.1). Catalysed by citrate synthase: gltA (HPF57_1318).
2) Citrate <=> Isocitrate. Citrate <=> cis-Aconitate + H2O (R01325, EC 4.2.1.3). Catalysed by aconitate hydratase 2 / 2-methylisocitrate dehydratase: acnB (HPF57_0801). Then: Isocitrate <=> cis-Aconitate + H2O (R01900, EC 4.2.1.3). Catalysed by aconitate hydratase 2 / 2-methylisocitrate dehydratase: acnB. Alternatively: Citrate <=> Isocitrate (R01324, EC 4.2.1.3). Catalysed by aconitate hydratase 2 / 2-methylisocitrate dehydratase: acnB.
3) Isocitrate => 2-Oxoglutarate. Isocitrate + NADP+ <=> Oxalosuccinate + NADPH + H+ (R01899, EC 1.1.1.42). Catalysed by isocitrate dehydrogenase: icd (HPF57_1317). Then: Oxalosuccinate <=> 2-Oxoglutarate + CO2 (R00268, EC 1.1.1.42). Catalysed by isocitrate dehydrogenase: icd. Alternatively: Isocitrate + NADP+ <=> 2-Oxoglutarate + CO2 + NADPH + H+ (R00267, EC 1.1.1.42). Catalysed by isocitrate dehydrogenase: icd.

Citrate cycle (TCA cycle, Krebs cycle) (module M00009, partly present)
1) Acetyl-CoA + Oxaloacetate <=> Citrate. Reaction R00351 (gltA), as in step 1 of module M00010.
2) Citrate <=> Isocitrate. Reaction R01325 (acnB), as in step 2 of module M00010. Then: Reaction R01900 (acnB), as in step 2 of module M00010. Alternatively: Reaction R01324 (acnB), as in step 2 of module M00010.
3) Isocitrate => 2-Oxoglutarate. Reaction R01899 (icd), as in step 3 of module M00010. Then: Reaction R00268 (icd), as in step 3 of module M00010. Alternatively: Reaction R00267 (icd), as in step 3 of module M00010.
4) 2-Oxoglutarate + Enzyme N6-(lipoyl)lysine => [Dihydrolipoyllysine-residue succinyltransferase] S-succinyldihydrolipoyllysine. Reaction R00621 then R03316 or R01700. No gene is listed for this step.
5) [Dihydrolipoyllysine-residue succinyltransferase] S-succinyldihydrolipoyllysine <=> Succinyl-CoA + Enzyme N6-(dihydrolipoyl)lysine. Reaction R02570. No gene is listed for this step.
6) Enzyme N6-(dihydrolipoyl)lysine <=> Enzyme N6-(lipoyl)lysine. Reaction R07618. No gene is listed for this step.
- Alternative to steps 4-5: 2-Oxoglutarate <=> Succinyl-CoA. 2 Reduced ferredoxin + Succinyl-CoA + CO2 + 2 H+ <=> 2 Oxidized ferredoxin + 2-Oxoglutarate + CoA (R01197, EC 1.2.7.11, 1.2.7.3). Catalysed by 2-oxoglutarate/2-oxoacid ferredoxin oxidoreductase subunit alpha: oorA (HPF57_0615); 2-oxoglutarate/2-oxoacid ferredoxin oxidoreductase subunit beta: oorB (HPF57_0616); 2-oxoglutarate ferredoxin oxidoreductase subunit delta: oorD (HPF57_0614); 2-oxoglutarate ferredoxin oxidoreductase subunit gamma: oorC (HPF57_0617).
7) Succinyl-CoA <=> Succinate. Reaction R00405 or R00432 or R00727 or R10343. No gene is listed for this step.
8) Succinate <=> Fumarate. Quinone + Succinate <=> Hydroquinone + Fumarate (R02164, EC 1.3.5.1). Catalysed by succinate dehydrogenase flavoprotein subunit: frdA (HPF57_0210); succinate dehydrogenase iron-sulfur subunit: frdB (HPF57_0209); succinate dehydrogenase subunit C: frdC (HPF57_0211).
9) Fumarate <=> (S)-Malate. (S)-Malate <=> Fumarate + H2O (R01082, EC 4.2.1.2). Catalysed by fumarate hydratase, class II: fumC (HPF57_1281).
10) (S)-Malate => Oxaloacetate. (S)-Malate + Quinone <=> Oxaloacetate + Hydroquinone (R00361, EC 1.1.5.4). Catalysed by malate dehydrogenase (quinone): HPF57_0099.

Further reactions
- Pyruvate <=> Acetyl-CoA. 2 Reduced ferredoxin + Acetyl-CoA + CO2 + 2 H+ <=> 2 Oxidized ferredoxin + Pyruvate + CoA (R01196, EC 1.2.7.1, 1.2.7.11). Catalysed by pyruvate ferredoxin oxidoreductase alpha subunit: porA (HPF57_1073); pyruvate ferredoxin oxidoreductase beta subunit: porB (HPF57_1074); pyruvate ferredoxin oxidoreductase delta subunit: porD (HPF57_1072); pyruvate ferredoxin oxidoreductase gamma subunit: porG (HPF57_1071); 2-oxoglutarate/2-oxoacid ferredoxin oxidoreductase subunit alpha: oorA; 2-oxoglutarate/2-oxoacid ferredoxin oxidoreductase subunit beta: oorB.

Compounds on the reference map, across all species
Pyruvate; Acetyl-CoA; 2-Oxoglutarate; Oxaloacetate; Succinate; Thiamin diphosphate; Phosphoenolpyruvate; Succinyl-CoA; Fumarate; (S)-Malate; Citrate; Isocitrate; cis-Aconitate; 2-(alpha-Hydroxyethyl)thiamine diphosphate; Oxalosuccinate; 3-Carboxy-1-hydroxypropyl-ThPP; Enzyme N6-(lipoyl)lysine; Enzyme N6-(dihydrolipoyl)lysine; [Dihydrolipoyllysine-residue succinyltransferase] S-succinyldihydrolipoyllysine; [Dihydrolipoyllysine-residue acetyltransferase] S-acetyldihydrolipoyllysine

Modules complete in this genome
- Citrate cycle, first carbon oxidation, oxaloacetate => 2-oxoglutarate (M00010)
- Pyruvate oxidation, pyruvate => acetyl-CoA (M00307)

Related pathways
- Glycolysis / Gluconeogenesis; Fatty acid biosynthesis; Fatty acid degradation; Oxidative phosphorylation; Arginine biosynthesis; Alanine, aspartate and glutamate metabolism; Valine, leucine and isoleucine degradation; D-Amino acid metabolism; Glyoxylate and dicarboxylate metabolism
